Bacteroides_SEED_model (zimmmermann-kogadeeva-group/GEMsembler): Phosphonate and phosphinate metabolism
Organism: an organism or community that the file does not name
3 reactions and 3 genes.
The model file names no subsystems; reactions are grouped by the subsystem or pathway that their identifiers have in BiGG, VMH, KEGG or MetaCyc, so a group may be only a fragment of its pathway.

1. CTP:ethanolamine-phosphate cytidylyltransferase (rxn02961_c0), EC 2.7.7.14
   CTP + Ciliatine <=> PPi + H+ + CMPciliatine  (cytosol_0)
   Genes: WP_005826971.1

2. (2-Aminoethyl)phosphonate:pyruvate aminotransferase (rxn02900_c0), EC 2.6.1.37
   Pyruvate + Ciliatine <=> L-Alanine + Phosphonoacetaldehyde  (cytosol_0)
   Genes: WP_034526107.1

3. 2-Phosphonoacetaldehyde phosphonohydrolase (rxn00537_c0), EC 3.11.1.1
   H2O + Phosphonoacetaldehyde => Phosphate + H+ + Acetaldehyde  (cytosol_0)
   Genes: WP_005831899.1

Genes: WP_005826971.1, WP_005831899.1, WP_034526107.1